Results_151012_ethanol_0.25_iMM904_NADcorrected_1127_FTHFLm (tlawrence3/Tasmanian-Devil), a genome-scale metabolic model of Saccharomyces cerevisiae S288C: subsystems with one or two reactions
The model file names no subsystems; reactions are grouped by the subsystem or pathway that their identifiers have in BiGG, VMH, KEGG or MetaCyc, so a group may be only a fragment of its pathway.

Starch and sucrose metabolism
- 1 3 beta D Glucan + H2O -> D_Glucose in the extracellular space. Exo 1 3 beta glucan glucohydrase, encoded by SPR1 or EXG2 or EXG1.
- H2O + Maltose -> 2 D_Glucose in the cytosol. Alpha glucosidase (EC 3.2.1.20), encoded by MAL32 or MAL12 or IMA4 or IMA1 or IMA3 or IMA5.

Propanoate metabolism
- 2_Hydroxybutyrate + NAD+ <-> 2_Oxobutanoate + H + Nicotinamide adenine dinucleotide reduced in the cytosol. 2 HydroxybutyrateNAD oxidoreductase (EC 1.1.1.27), no gene assigned.

Quinone Biosynthesis
- 3 Hexaprenyl 4 hydroxy 5 methoxybenzoate -> 2 Hexaprenyl 6 methoxyphenol + CO2 in the mitochondrion. 3 Hexaprenyl 4 hydroxy 5 methoxybenzoate decarboxylase  mitochondrial (EC 4.1.1), no gene assigned.
- 3 Hexaprenyl 4 hydroxybenzoate + 0.5 O2 -> 3 Hexaprenyl 4 5 dihydroxybenzoate in the cytosol. 3 Hexaprenyl 4 5 dihydroxybenzoate hydroxylase  mitochondrial, no gene assigned.

Transport of unknown mechanism
- 4_Aminobenzoate [cytosol] <-> 4_Aminobenzoate [extracellular space]. 4 Aminobenzoate mitochondrial transport via diffusion, no gene assigned.

Heme Biosynthesis
- 5 Amino 4 oxopentanoate [cytosol] <-> 5 Amino 4 oxopentanoate [mitochondrion]. 5 Aminolevulinate mitochondrial transport, no gene assigned.
- Protoporphyrinogen_IX [cytosol] <-> Protoporphyrinogen_IX [mitochondrion]. Protoporphyrinogen IX mitochondrial transport, no gene assigned.

Other Amino Acid Metabolism
- 4_Acetamidobutanoate + H2O -> 4_Aminobutanoate + Acetate in the cytosol. 4 acetamidobutyrate deacetylase (EC 3.5.1.63), no gene assigned.

Lysine metabolism
- 2_Oxoadipate + L_Glutamate <-> L 2 Aminoadipate + 2_Oxoglutarate in the cytosol. 2 aminoadipate transaminase (EC 2.6.1.39), no gene assigned.

Purine metabolism
- AMP + ATP <-> 2 ADP in the mitochondrion. Adenylate kinase  mitochondrial (EC 2.7.4.3), encoded by ADK2.
- ATP + IDP <-> ADP + ITP in the cytosol. Nucleoside diphosphate kinase  ATPIDP (EC 2.7.4.6), encoded by YNK1.

Cysteine Metabolism
- Adenosine 5 phosphosulfate + ATP -> ADP + H + 3 Phosphoadenylyl sulfate in the cytosol. Adenylyl-sulfate kinase (EC 2.7.1.25), encoded by MET14.
- 3 Phosphoadenylyl sulfate + Reduced_thioredoxin -> 2 H + Adenosine 3 5 bisphosphate + Sulfite + Oxidized_thioredoxin in the cytosol. Phosphoadenylyl-sulfate reductase (thioredoxin) (EC 1.8.4.8), encoded by (MET16 and TRX1) or (MET16 and TRX2).

Glycine and Serine Metabolism
- L_Alanine + Glyoxylate -> Glycine + Pyruvate in the cytosol. Alanine glyoxylate aminotransferase  irreversible (EC 2.6.1.44), encoded by AGX1.
- L_Serine + 5 6 7 8 Tetrahydrofolate <-> Glycine + H2O + 5 10 Methylenetetrahydrofolate in the cytosol. Glycine hydroxymethyltransferase, reversible (EC 2.1.2.1), encoded by SHM2.

Histidine metabolism
- Allantoate + H2O <-> Ureidoglycolate + Urea in the cytosol. Allantoate amidinohydrolase  reversible (EC 3.5.3.4), encoded by DAL2.
- ATP + alpha D Ribose 5 phosphate <-> AMP + H + 5 Phospho alpha D ribose 1 diphosphate in the cytosol. Phosphoribosylpyrophosphate synthetase (EC 2.7.6.1), encoded by PRS2 or PRS5 or PRS4 or PRS3 or PRS1.

Nitrogen metabolism
- ATP + Bicarbonate + Urea <-> ADP + Allophanate + H + Phosphate in the cytosol. Urea carboxylase (EC 6.3.4.6), encoded by DUR12.
- Allophanate + H2O + 3 H -> 2 CO2 + 2 Ammonium in the cytosol. Allophanate hydrolase (EC 3.5.1.54), encoded by DUR12.

Asparagine metabolism
- L_Asparagine + H2O -> L_Aspartate + Ammonium in the extracellular space. L asparaginase  extracellular (EC 3.5.1.1, 3.5.1.38, 3.5.5.4), encoded by ASP3-4 or ASP3-3 or ASP3-2 or ASP3-1.

Purine and Pyrimidine Biosynthesis
- ADP + ATP + H -> P1 P4 Bis 5 adenosyl tetraphosphate + Phosphate in the cytosol. ATP adenylyltransferase (EC 2.7.7.53), encoded by APA2.

Biomass and maintenance functions
- ATP + H2O -> ADP + H + Phosphate in the cytosol. ATP maintenance requirement (EC 3.6.1.15, 3.6.1.3, 3.6.1.5), no gene assigned.

Butanoate metabolism
- R R 2 3 Butanediol + NAD+ <-> R Acetoin + H + Nicotinamide adenine dinucleotide reduced in the cytosol. R R  butanediol dehydrogenase (EC 1.1.1.4), encoded by BDH1.
- CO2 + H2O <-> H + Bicarbonate in the cytosol. HCO3 equilibration reaction (EC 4.2.1.1), no gene assigned.

ROS Detoxification
- 2 Hydrogen_peroxide -> 2 H2O + O2 in the cytosol. Catalase (EC 1.11.1.21, 1.11.1.6), encoded by CTT1.

Sterol Metabolism
- S Adenosyl L methionine + O2 + zymosterol -> S Adenosyl L homocysteine + Ergosta 5 7 22 24 28 tetraen 3beta ol + 2 H2O + H in the cytosol. Cholestenol delta isomerase  lumped reaction (EC 5.3.3.5), no gene assigned.

Fatty Acid Metabolism
- O_Acetylcarnitine + Coenzyme_A <-> Acetyl_CoA + L_Carnitine in the mitochondrion. Carnitine O aceyltransferase  mitochondrial (EC 2.3.1.7), encoded by CAT2.

Carnitine shuttle
- Acetyl_CoA + L_Carnitine <-> O_Acetylcarnitine + Coenzyme_A in the cytosol. Carnitine O acetyltransferase (EC 2.3.1.7), encoded by YAT1 or YAT2.

Pyrimidine metabolism
- dCMP + H2O + H <-> dUMP + Ammonium in the cytosol. DCMP deaminase (EC 3.5.4.12), encoded by DCD1.

Fatty acid biosynthesis
- H + Nicotinamide adenine dinucleotide phosphate reduced + O2 + Octadecenoyl CoA n C181CoA -> 2 H2O + NADP+ + Octadecynoyl CoA n C182CoA in the cytosol. Oleoyl CoA desaturase  n C181CoA   n C182CoA, no gene assigned.

Methane metabolism
- Formate + NAD+ -> CO2 + Nicotinamide adenine dinucleotide reduced in the cytosol. Formate dehydrogenase (EC 1.2.1.2), encoded by FDH1 or FDH2 or YPL276W.

Glycerophospholipid metabolism
- Dihydroxyacetone_phosphate + H + Nicotinamide adenine dinucleotide reduced -> Glycerol 3 phosphate + NAD+ in the cytosol. Glycerol 3 phosphate dehydrogenase  NAD (EC 1.1.1.8, 1.1.1.94), encoded by GPD1.

Glycerolipid metabolism
- FAD + Glycerol 3 phosphate -> Dihydroxyacetone_phosphate + FADH2 in the mitochondrion. Glycerol 3 phosphate dehydrogenase  FAD   mitochondrial (EC 1.1.5.3, 1.1.99.5), encoded by GUT2.

Proline Metabolism
- L Glutamate 5 semialdehyde <-> 1 Pyrroline 5 carboxylate + H2O + H in the mitochondrion. L glutamate 5 semialdehyde dehydratase  reversible  mitochondrial, no gene assigned.

Galactose metabolism
- D Glucose 1 phosphate + H + UTP <-> Diphosphate + UDPglucose in the cytosol. R_GALU, encoded by UGP1 or YHL012W.

Terpenoid backbone biosynthesis
- Geranylgeranyl_diphosphate + Isopentenyl_diphosphate -> all trans Pentaprenyl diphosphate + Diphosphate in the cytosol. Geranylgeranyltranstransferase (EC 2.5.1.81), no gene assigned.

GlycolysisGluconeogenesis
- ATP + D_Glucose -> ADP + beta D glucose 6 phosphate + H in the cytosol. Glucokinase (EC 2.7.1.2), encoded by GLK1.

Glutathione metabolism
- 2 Reduced_glutathione + Hydrogen_peroxide <-> Oxidized_glutathione + 2 H2O in the cytosol. R_GTHP, encoded by GRX2 or GRX1 or GPX2 or HYR1 or GPX1.

--
- CO2 + H2O <-> H + Bicarbonate in the nucleus. HCO3 equilibrium reaction  nuclear (EC 4.2.1.1), no gene assigned.

NAD Biosynthesis
- H2O + NADP+ -> NAD+ + Phosphate in the mitochondrion. NADP phosphatase (EC 3.1.3.-, 3.1.3.1, 3.1.3.2), no gene assigned.

TCA cycle
- ATP + Bicarbonate + Pyruvate -> ADP + H + Oxaloacetate + Phosphate in the cytosol. Pyruvate carboxylase (EC 6.4.1.1), encoded by PYC1 or PYC2.

Phospholipid Metabolism
- H2O + 0.005 phosphatidyl 1D myo inositol yeast specific -> 0.02 Decanoate n C100 + 0.06 Dodecanoate n C120 + 0.5 sn Glycero 3 phospho 1 inositol + H + 0.27 Hexadecanoate n C160 + 0.17 Hexadecenoate n C161 + 0.05 octadecanoate n C180 + 0.24 octadecenoate n C181 + 0.09 octadecadienoate n C182 + 0.1 tetradecanoate n C140 in the extracellular space. Phospholipase B  phosphatidylinositol   yeast specific  extracellular, encoded by PLB1 or PLB2 or PLB3.
- H2O + 0.005 Phosphatidylcholine yeast specific -> 0.02 Decanoate n C100 + 0.06 Dodecanoate n C120 + 0.5 sn Glycero 3 phosphocholine + H + 0.27 Hexadecanoate n C160 + 0.17 Hexadecenoate n C161 + 0.05 octadecanoate n C180 + 0.24 octadecenoate n C181 + 0.09 octadecadienoate n C182 + 0.1 tetradecanoate n C140 in the extracellular space. Phospholipase B  phosphatidylcholine   yeast specific  extracellular, encoded by PLB2 or PLB1.

Aromatic Compounds Degradation, Phenylacetyl CoA Catabolom
- H + Phenylpyruvate -> CO2 + Phenylacetaldehyde in the cytosol. Phenylpyruvate decarboxylase (EC 4.1.1.-, 4.1.1.43), encoded by PDC1 or PDC5 or PDC6 or ARO10.

D-Alanine metabolism
- H [cytosol] + Pyruvate [cytosol] <-> H [peroxisome] + Pyruvate [peroxisome]. Pyruvate peroxisomal transport via proton symport, no gene assigned.

Nucleotides
- ATP + H + Sulfate -> Adenosine 5 phosphosulfate + Diphosphate in the cytosol. Sulfate adenylyltransferase (EC 2.7.7.4), encoded by MET3.

Methionine and cysteine metabolism
- Acetyl_CoA + L_Serine -> O Acetyl L serine + Coenzyme_A in the cytosol. R_SERATi, no gene assigned.

Cofactor and Prosthetic Group Metabolism
- Hydrogen_peroxide + Reduced_thioredoxin -> 2 H2O + Oxidized_thioredoxin in the cytosol. Hydrogen peroxide reductase (thioredoxin) (EC 1.11.1.15, 1.11.1.16), encoded by (TRX1 and TSA2) or (TRX2 and TSA2).

Pentose and glucuronate interconversions
- NAD+ + Xylitol -> H + Nicotinamide adenine dinucleotide reduced + D_Xylulose in the cytosol. Xylitol dehydrogenase  D xyulose forming (EC 1.1.1.14, 1.1.1.9), encoded by XYL2.